Path2Models BMID000000141560: Xylene degradation
Organism: Bacillus anthracis (strain CDC 684 / NRRL 3495)
2 reactions and 2 genes.
The model assigns no subsystems; reactions are grouped by the KEGG pathway of their KEGG reaction, so a group may be only a fragment of its pathway. Arrows are two-way because the pipeline did not curate directions.

- H(+) + NADH(2-) + acetyl-CoA(4-) ⇌ CoA + acetaldehyde + NAD(+) in the intracellular. acetaldehyde:NAD+ oxidoreductase (CoA-acetylating) (EC 1.2.1.10), encoded by BAMEG_4636.
- 2-Hydroxy-5-methyl-cis,cis-muconate ⇌ 5-methyl-2-oxo-3-hexene-1,6-dioate in the intracellular. 2-Hydroxy-5-methyl-cis,cis-muconate 2-Oxo-5-methyl-cis-muconate isomerase (EC 5.3.2.-), encoded by BAMEG_5670.